Methylglyoxal Metabolism in Escherichia coli str. K-12 substr. MG1655
Subsystem of iML1515_NMN_ED_anaerobic (SystemsBioinformatics/CatProductsAnalysis), a genome-scale metabolic model of Escherichia coli str. K-12 substr. MG1655. It holds 9 reactions and 10 genes.
The model file names no subsystems; reactions are grouped by the subsystem or pathway that their identifiers have in BiGG, VMH, KEGG or MetaCyc, so a group may be only a fragment of its pathway.

reaction | equation | compartment | EC | gene rule | PMID
Methylglyoxal synthase | Dihydroxyacetone phosphate -> Methylglyoxal + Phosphate | cytosol | 4.2.3.3 | mgsA | -
Lactoylglutathione lyase | Reduced glutathione + Methylglyoxal -> (R)-S-Lactoylglutathione | cytosol | 4.4.1.5 | gloA | -
Hydroxyacylglutathione hydrolase | H2O + (R)-S-Lactoylglutathione -> Reduced glutathione + H+ + D-Lactate | cytosol | 3.1.2.6 | gloB | -
Glyoxalase III | H2O + Methylglyoxal -> H+ + D-Lactate | cytosol | 4.2.1.130 | hchA | -
Aldose reductase (methylglyoxal) | H+ + Methylglyoxal + Nicotinamide adenine dinucleotide phosphate - reduced -> Acetol cytosol + Nicotinamide adenine dinucleotide phosphate | cytosol | 1.1.1.- | dkgA or dkgB or yeaE or gpr | -
L-Lactaldehyde:NADP+ 1-oxidoreductase | H+ + Methylglyoxal + Nicotinamide adenine dinucleotide phosphate - reduced -> L-Lactaldehyde + Nicotinamide adenine dinucleotide phosphate | cytosol | 1.1.1.283, 1.2.1.49 | - | -
D-Lactaldehyde:NAD+ 1-oxidoreductase | H+ + Methylglyoxal + Nicotinamide adenine dinucleotide - reduced -> D-Lactaldehyde + Nicotinamide adenine dinucleotide | cytosol | 1.1.1.79, 1.1.1.78 | gldA | -
Aldose reductase (methylglyoxal) (nadh) | H+ + Methylglyoxal + Nicotinamide adenine dinucleotide - reduced -> Acetol cytosol + Nicotinamide adenine dinucleotide | cytosol | - | ydjG | -
Aminoacetone:oxygen oxidoreductase(deaminating)(flavin-containing) | Aminoacetone + H2O + O2 -> Hydrogen peroxide + Methylglyoxal + Ammonium | cytosol | 1.4.3.4, 1.4.3.21, 1.4.3.6 | - | -

Genes: mgsA, gloA, hchA, gloB, dkgA, dkgB, yeaE, gpr, gldA, ydjG